Nostoc-punctiforme (paromita98/RECONSTRUCTION-OF-GENOME-SCALE-METABOLIC-MODEL): PHLOROGLUCINOL-DEG-PWY
Organism: Nostoc punctiforme
8 reactions and 1 gene.

reaction | equation | compartment | EC | gene rule | PMID
rxn03619_c0: dihydrophloroglucinol:NADP+ oxidoreductase | NADP + Dihydrophloroglucinol ⇌ H+ + NADPH + Phloroglucinol | cytosol | 1.3.1.57 | - | -
rxn07622_c0: rxn07622 | H2O + Dihydrophloroglucinol → H+ + 3-Hydroxy-5-oxohexanoate | cytosol | 3.7.1.- | - | -
rxn07623_c0: 3-hydroxy-5-oxohexanoyl-CoA:acetate CoA-transferase | H+ + Acetyl-CoA + 3-Hydroxy-5-oxohexanoate ⇌ Acetate + 3-Hydroxy-5-oxohexanoyl-CoA | cytosol | 2.8.3.1, 2.8.3.8 | NC_010628_1_6325786_6324740 | -
rxn00875_c0: Butanoyl-CoA:acetate CoA-transferase | Acetate + Butyryl-CoA ⇌ Acetyl-CoA + Butyrate | cytosol | 2.8.3.1, 2.8.3.8 | NC_010628_1_6325786_6324740 | -
rxn00990_c0: Acetoacetyl-CoA:acetate CoA-transferase | Acetate + Acetoacetyl-CoA ⇌ Acetyl-CoA + Acetoacetate | cytosol | 2.8.3.1, 2.8.3.8 | NC_010628_1_6325786_6324740 | -
rxn07624_c0: rxn07624 | CoA + 3-Hydroxy-5-oxohexanoyl-CoA ⇌ H+ + Acetyl-CoA + (S)-3-Hydroxybutyryl-CoA | cytosol | 2.3.1.- | - | -
rxn08733_c0: Acetyl-CoA:hexanoate-CoA transferase | Acetyl-CoA + Hexanoate ⇌ Acetate + Hexanoyl-CoA | cytosol | 2.8.3.1, 2.8.3.8 | NC_010628_1_6325786_6324740 | -
rxn05833_c0: Acyl-CoA:acetate CoA-transferase | Acetate + Acyl-CoA → H+ + Acetyl-CoA + Alkanate | cytosol | 2.8.3.1, 2.8.3.8 | NC_010628_1_6325786_6324740 | -